De Novo Triacylglycerol Biosynthesis TG(22:0/22:4(7Z,10Z,13Z,16Z)/22:5(7Z,10Z,13Z,16Z,19Z)) (SMP0077012, PW078028)

Organism: Bos taurus
Category: Metabolic
Propagated by homology from PW020791

Summary:
A triglyceride (TG, triacylglycerol, TAG, or triacylglyceride) is an ester derived from glycerol and three fatty acids. Triglycerides are the main constituents of body fat in humans and other animals, as well as vegetable fat. They are also present in the blood to enable the bidirectional transference of adipose fat and blood glucose from the liver, and are a major component of human skin oils (Wikipedia). De novo biosynthesis of triglycerides is also known as the phosphatidic acid pathway, and it is mainly associated with the liver and adipose tissue. All membrane-localized enzymes are coloured dark green in the image. First, dihydroxyacetone phosphate (or glycerone phosphate) from glycolysis is used by the cytosolic enzyme glycerol-3-phosphate dehydrogenase [NAD(+)] to synthesize sn-glycerol 3-phosphate. Second, the mitochondrial outer membrane enzyme glycerol-3-phosphate acyltransferase esterifies an acyl-group to the sn-1 position of sn-glycerol 3-phosphate to form 1-acyl-sn-glycerol 3-phosphate (lysophosphatidic acid or LPA). The next three steps are localized to the endoplasmic reticulum membrane. The enzyme 1-acyl-sn-glycerol-3-phosphate acyltransferase converts LPA into phosphatidic acid (1,2-diacyl-sn-glycerol 3-phosphate) by esterifying an acyl-group to the sn-2 position of the glycerol backbone. Next, magnesium-dependent phosphatidate phosphatase catalyzes the conversion of phosphatidic acid into diacylglycerol. Last, the enzyme diacylglycerol O-acyltransferase synthesizes triacylglycerol from diacylglycerol and a fatty acyl-CoA.

Proteins:
Glycerol-3-phosphate dehydrogenase [NAD(+)], cytoplasmic (GPD1, Q5EA88); Dihydroxyacetone phosphate acyltransferase (GNPAT, A4IF87); Lipin 1 (LPIN1, E1BPE8); Diacylglycerol O-acyltransferase 1 (DGAT1, Q8MK44); 1-acyl-sn-glycerol-3-phosphate acyltransferase alpha (AGPAT1, Q95JH2)

Metabolites:
Adrenoyl-CoA; Clupanodonoyl-CoA; Coenzyme A; DG(22:0/22:4(7Z,10Z,13Z,16Z)/0:0); Dihydroxyacetone phosphate; Docosanoyl-CoA; Glycerol 3-phosphate; Hydrogen Ion; LPA(22:0/0:0); NAD; NADH; PA(22:0/22:4(7Z,10Z,13Z,16Z)); Phosphate; TG(22:0/22:4(7Z,10Z,13Z,16Z)/22:5(7Z,10Z,13Z,16Z,19Z)); Water

Reactions:
1. NADH + Dihydroxyacetone phosphate + Hydrogen Ion => NAD + Glycerol 3-phosphate; catalysed by Glycerol-3-phosphate dehydrogenase [NAD(+)], cytoplasmic (GPD1)
2. Docosanoyl-CoA + Glycerol 3-phosphate => Coenzyme A + LPA(22:0/0:0); catalysed by Dihydroxyacetone phosphate acyltransferase (GNPAT)
3. Transport: LPA(22:0/0:0) [Mitochondrial Outer Membrane] => LPA(22:0/0:0) [Endoplasmic Reticulum Membrane]
4. LPA(22:0/0:0) + Adrenoyl-CoA => Coenzyme A + PA(22:0/22:4(7Z,10Z,13Z,16Z)); catalysed by 1-acyl-sn-glycerol-3-phosphate acyltransferase alpha (AGPAT1)
5. Water + PA(22:0/22:4(7Z,10Z,13Z,16Z)) => DG(22:0/22:4(7Z,10Z,13Z,16Z)/0:0) + Phosphate; catalysed by Lipin 1 (LPIN1)
6. Clupanodonoyl-CoA + DG(22:0/22:4(7Z,10Z,13Z,16Z)/0:0) => Coenzyme A + TG(22:0/22:4(7Z,10Z,13Z,16Z)/22:5(7Z,10Z,13Z,16Z,19Z)); catalysed by Diacylglycerol O-acyltransferase 1 (DGAT1)

Linked pathways:
Glycolysis via Dihydroxyacetone phosphate

References:
PMID 8944226